bin1 (pavan-kumar-s/community_modelling): palmitate biosynthesis I (type I fatty acid synthase)
Organism: an organism or community that the file does not name
40 reactions and 15 genes.

1. Butyryl-[acyl-carrier protein]:malonyl-CoA C-acyltransferase(decarboxylating, oxoacyl- and enoyl-reducing), EC 2.3.1.86
   H+ + NADH + But-2-enoyl-[acyl-carrier protein] => NAD + Butyryl-ACP  (cytosol)
   Genes: NODE_1_484047_485702 or NODE_22_71710_70094 or NODE_1_681419_680643

2. butyryl-[acyl-carrier protein]:malonyl-[acyl-carrier-protein] C-acyltransferase (decarboxylating), EC 2.3.1.86
   H+ + Butyryl-ACP + Malonyl-acyl-carrierprotein- => CO2 + 3-Oxohexanoyl-[acp] + ACP  (cytosol)
   Genes: NODE_1_484047_485702 or NODE_22_71710_70094 or NODE_1_39368_40531 or NODE_22_102612_101662 or NODE_22_99431_98193 or NODE_3_166320_167504 or NODE_8_158407_157193

3. (3R)-3-Hydroxyhexanoyl-[acyl-carrier-protein]:NADP+ oxidoreductase, EC 2.3.1.86
   NADP + D-3-Hydroxyhexanoyl-[acp] <=> H+ + NADPH + 3-Oxohexanoyl-[acp]  (cytosol)
   Genes: NODE_1_484047_485702 or NODE_22_71710_70094 or NODE_22_100701_99970

4. acetyl-CoA:[acyl-carrier-protein] S-acetyltransferase, EC 2.3.1.86
   Acetyl-CoA + ACP <=> CoA + Acetyl-ACP  (cytosol)
   Genes: (NODE_1_484047_485702 or NODE_22_102612_101662 or NODE_22_71710_70094) and NODE_3_380858_384355

5. Acyl-[acyl-carrier-protein]:malonyl-[acyl-carrier-protein] C-acyltransferase (decarboxylating), EC 2.3.1.86
   H+ + Malonyl-acyl-carrierprotein- + Acetyl-ACP => CO2 + Acetoacetyl-ACP + ACP  (cytosol)
   Genes: NODE_1_484047_485702 or NODE_22_71710_70094 or NODE_1_39368_40531 or NODE_22_102612_101662 or NODE_22_99431_98193 or NODE_3_166320_167504 or NODE_8_158407_157193

6. (3R)-3-Hydroxybutanoyl-[acyl-carrier protein]:NADP+ oxidoreductase, EC 2.3.1.86
   NADP + (R)-3-Hydroxybutanoyl-[acyl-carrier protein] <=> H+ + NADPH + Acetoacetyl-ACP  (cytosol)
   Genes: NODE_1_484047_485702 or NODE_22_71710_70094 or NODE_22_100701_99970

7. Malonyl-CoA:[acyl-carrier-protein] S-malonyltransferase, EC 2.3.1.86
   Malonyl-CoA + ACP => CoA + Malonyl-acyl-carrierprotein-  (cytosol)
   Genes: NODE_1_484047_485702 or NODE_22_71710_70094 or NODE_22_101643_100720

8. Octanoyl-[acyl-carrier protein]:malonyl-[acyl-carrier-protein] C-acyltransferase (decarboxylating), EC 2.3.1.86
   H+ + Octanoyl-ACP + Malonyl-acyl-carrierprotein- => CO2 + 3-oxodecanoyl-acp + ACP  (cytosol)
   Genes: NODE_1_484047_485702 or NODE_22_71710_70094 or NODE_1_39368_40531 or NODE_22_102612_101662 or NODE_22_99431_98193 or NODE_3_166320_167504 or NODE_8_158407_157193

9. (3R)-3-Hydroxydecanoyl-[acyl-carrier-protein]:NADP+ oxidoreductase, EC 2.3.1.86
   H+ + NADPH + 3-oxodecanoyl-acp => NADP + (R)-3-Hydroxydecanoyl-[acyl-carrier protein]  (cytosol)
   Genes: NODE_1_484047_485702 or NODE_22_71710_70094 or NODE_22_100701_99970

10. (3R)-3-Hydroxybutanoyl-[acyl-carrier-protein] hydro-lyase, EC 2.3.1.86
   (R)-3-Hydroxydecanoyl-[acyl-carrier protein] <=> H2O + (2E)-Decenoyl-[acp]  (cytosol)
   Genes: NODE_1_484047_485702 or NODE_22_71710_70094 or NODE_12_242653_242138 or NODE_5_361270_361710

11. Decanoyl-[acyl-carrier protein]:malonyl-CoA C-acyltransferase(decarboxylating, oxoacyl- and enoyl-reducing), EC 2.3.1.86
   H+ + NADH + (2E)-Decenoyl-[acp] => NAD + Decanoyl-ACP  (cytosol)
   Genes: NODE_1_484047_485702 or NODE_22_71710_70094 or NODE_1_681419_680643

12. Decanoyl-[acyl-carrier protein]:malonyl-[acyl-carrier-protein] C-acyltransferase (decarboxylating), EC 2.3.1.86
   H+ + Decanoyl-ACP + Malonyl-acyl-carrierprotein- => CO2 + 3-oxododecanoyl-acp + ACP  (cytosol)
   Genes: NODE_1_484047_485702 or NODE_22_71710_70094 or NODE_1_39368_40531 or NODE_22_102612_101662 or NODE_22_99431_98193 or NODE_3_166320_167504 or NODE_8_158407_157193

13. (3R)-3-Hydroxydodecanoyl-[acyl-carrier-protein]:NADP+ oxidoreductase, EC 2.3.1.86
   NADP + D-3-Hydroxydodecanoyl-[acp] <=> H+ + NADPH + 3-oxododecanoyl-acp  (cytosol)
   Genes: NODE_1_484047_485702 or NODE_22_71710_70094 or NODE_22_100701_99970

14. fatty-acyl-ACP hydrolase, EC 3.1.2.14
   H2O + Decanoyl-ACP => H+ + ACP + Decanoate  (cytosol)
   Genes: NODE_3_259045_258422

15. Decanoyl-[acyl-carrier protein]:malonyl-CoA C-acyltransferase(decarboxylating, oxoacyl- and enoyl-reducing and thioester-hydrolysing), EC 2.3.1.86, 2.3.1.85
   H+ + NADPH + (2E)-Decenoyl-[acp] => NADP + Decanoyl-ACP  (cytosol)
   Genes: NODE_1_484047_485702 or NODE_22_71710_70094 or NODE_1_681419_680643

16. Tetradecanoyl-[acyl-carrier protein]:malonyl-[acyl-carrier-protein] C-acyltransferase (decarboxylating), EC 2.3.1.86
   H+ + Myristoyl-ACP + Malonyl-acyl-carrierprotein- => CO2 + 3-oxohexadecanoyl-acp + ACP  (cytosol)
   Genes: NODE_1_484047_485702 or NODE_22_71710_70094 or NODE_1_39368_40531 or NODE_22_102612_101662 or NODE_22_99431_98193 or NODE_3_166320_167504 or NODE_8_158407_157193

17. (3R)-3-Hydroxypalmitoyl-[acyl-carrier-protein]:NADP+ oxidoreductase, EC 2.3.1.86
   NADP + R-3-hydroxypalmitoyl-acyl-carrierprotein- <=> H+ + NADPH + 3-oxohexadecanoyl-acp  (cytosol)
   Genes: NODE_1_484047_485702 or NODE_22_71710_70094 or NODE_22_100701_99970

18. dodecanoyl-[acyl-carrier-protein]:malonyl-[acyl-carrier-protein] C-acyltransferase (decarboxylating), EC 2.3.1.86
   H+ + Dodecanoyl-ACP + Malonyl-acyl-carrierprotein- => CO2 + 3-oxotetradecanoyl-acp + ACP  (cytosol)
   Genes: NODE_1_484047_485702 or NODE_22_71710_70094 or NODE_1_39368_40531 or NODE_22_102612_101662 or NODE_22_99431_98193 or NODE_3_166320_167504 or NODE_8_158407_157193

19. (3R)-3-Hydroxytetradecanoyl-[acyl-carrier-protein]:NADP+ oxidoreductase, EC 2.3.1.86
   NADP + HMA <=> H+ + NADPH + 3-oxotetradecanoyl-acp  (cytosol)
   Genes: NODE_1_484047_485702 or NODE_22_71710_70094 or NODE_22_100701_99970

20. hexanoyl-[acyl-carrier protein]:malonyl-[acyl-carrier-protein] C-acyltransferase (decarboxylating), EC 2.3.1.86
   H+ + Hexanoyl-ACP + Malonyl-acyl-carrierprotein- => CO2 + 3-oxooctanoyl-acp + ACP  (cytosol)
   Genes: NODE_1_484047_485702 or NODE_22_71710_70094 or NODE_1_39368_40531 or NODE_22_102612_101662 or NODE_22_99431_98193 or NODE_3_166320_167504 or NODE_8_158407_157193

21. (3R)-3-Hydroxyoctanoyl-[acyl-carrier-protein]:NADP+ oxidoreductase, EC 2.3.1.86
   NADP + (R)-3-Hydroxyoctanoyl-[acyl-carrier protein] <=> H+ + NADPH + 3-oxooctanoyl-acp  (cytosol)
   Genes: NODE_1_484047_485702 or NODE_22_71710_70094 or NODE_22_100701_99970

22. Dodecanoyl-[acyl-carrier protein]:malonyl-CoA C-acyltransferase(decarboxylating, oxoacyl- and enoyl-reducing), EC 2.3.1.86
   H+ + NADH + (2E)-Dodecenoyl-[acp] => NAD + Dodecanoyl-ACP  (cytosol)
   Genes: NODE_1_484047_485702 or NODE_22_71710_70094 or NODE_1_681419_680643

23. Dodecanoyl-[acyl-carrier-protein] hydrolase, EC 3.1.2.14
   H2O + Dodecanoyl-ACP => H+ + ACP + ddca  (cytosol)
   Genes: NODE_3_259045_258422 or NODE_3_253142_250644

24. (3R)-3-Hydroxybutanoyl-[acyl-carrier-protein] hydro-lyase, EC 2.3.1.86
   D-3-Hydroxyhexanoyl-[acp] <=> H2O + (2E)-Hexenoyl-[acp]  (cytosol)
   Genes: NODE_1_484047_485702 or NODE_22_71710_70094 or NODE_12_242653_242138 or NODE_5_361270_361710

25. Hexanoyl-[acyl-carrier protein]:malonyl-CoA C-acyltransferase(decarboxylating, oxoacyl- and enoyl-reducing), EC 2.3.1.86
   H+ + NADH + (2E)-Hexenoyl-[acp] => NAD + Hexanoyl-ACP  (cytosol)
   Genes: NODE_1_484047_485702 or NODE_22_71710_70094 or NODE_1_681419_680643

26. Hexanoyl-[acyl-carrier protein]:oxoacyl- and enoyl-reducing and thioester-hydrolysing), EC 2.3.1.86, 2.3.1.85
   H+ + NADPH + (2E)-Hexenoyl-[acp] => NADP + Hexanoyl-ACP  (cytosol)
   Genes: NODE_1_484047_485702 or NODE_22_71710_70094 or NODE_1_681419_680643

27. (3R)-3-Hydroxypalmitoyl-[acyl-carrier-protein] hydro-lyase, EC 2.3.1.86
   R-3-hydroxypalmitoyl-acyl-carrierprotein- <=> H2O + (2E)-Hexadecenoyl-[acp]  (cytosol)
   Genes: NODE_1_484047_485702 or NODE_22_71710_70094 or NODE_12_242653_242138 or NODE_5_361270_361710

28. Hexadecanoyl-[acyl-carrier protein]:malonyl-CoA C-acyltransferase(decarboxylating, oxoacyl- and enoyl-reducing), EC 2.3.1.86
   H+ + NADH + (2E)-Hexadecenoyl-[acp] => NAD + hexadecanoyl-acp  (cytosol)
   Genes: NODE_1_484047_485702 or NODE_22_71710_70094 or NODE_1_681419_680643

29. Hexadecanoyl-[acyl-carrier protein:malonyl-CoA C-acyltransferase(decarboxylating, oxoacyl- and enoyl-reducing and thioester-hydrolysing), EC 2.3.1.86, 2.3.1.85
   H+ + NADPH + (2E)-Hexadecenoyl-[acp] => NADP + hexadecanoyl-acp  (cytosol)
   Genes: NODE_1_484047_485702 or NODE_22_71710_70094 or NODE_1_681419_680643

30. (3R)-3-Hydroxybutanoyl-[acyl-carrier-protein] hydro-lyase, EC 2.3.1.86
   (R)-3-Hydroxyoctanoyl-[acyl-carrier protein] => H2O + (2E)-Octenoyl-[acp]  (cytosol)
   Genes: NODE_1_484047_485702 or NODE_22_71710_70094 or NODE_12_242653_242138 or NODE_5_361270_361710

31. Octanoyl-[acyl-carrier protein]:malonyl-CoA C-acyltransferase(decarboxylating, oxoacyl- and enoyl-reducing), EC 2.3.1.86
   H+ + NADH + (2E)-Octenoyl-[acp] => NAD + Octanoyl-ACP  (cytosol)
   Genes: NODE_1_484047_485702 or NODE_22_71710_70094 or NODE_1_681419_680643

32. fatty-acyl-ACP hydrolase, EC 3.1.2.14
   H2O + Octanoyl-ACP => H+ + ACP + octanoate  (cytosol)
   Genes: NODE_3_259045_258422

33. Octanoyl-[acyl-carrier protein]:malonyl-CoA C-acyltransferase(decarboxylating, oxoacyl- and enoyl-reducing and thioester-hydrolysing), EC 2.3.1.86, 2.3.1.85
   H+ + NADPH + (2E)-Octenoyl-[acp] => NADP + Octanoyl-ACP  (cytosol)
   Genes: NODE_1_484047_485702 or NODE_22_71710_70094 or NODE_1_681419_680643

34. (3R)-3-Hydroxypalmitoyl-[acyl-carrier-protein] hydro-lyase, EC 2.3.1.86
   HMA <=> H2O + (2E)-Tetradecenoyl-[acp]  (cytosol)
   Genes: NODE_1_484047_485702 or NODE_22_71710_70094 or NODE_12_242653_242138 or NODE_5_361270_361710

35. Tetradecanoyl-[acyl-carrier protein]:malonyl-CoA C-acyltransferase(decarboxylating, oxoacyl- and enoyl-reducing), EC 2.3.1.86
   H+ + NADH + (2E)-Tetradecenoyl-[acp] => NAD + Myristoyl-ACP  (cytosol)
   Genes: NODE_1_484047_485702 or NODE_22_71710_70094 or NODE_1_681419_680643

36. fatty-acyl-ACP hydrolase, EC 3.1.2.14
   H2O + Myristoyl-ACP => H+ + ACP + Myristic acid  (cytosol)
   Genes: NODE_3_259045_258422

37. Tetradecanoyl-[acyl-carrier protein]:malonyl-CoA C-acyltransferase(decarboxylating, oxoacyl- and enoyl-reducing and thioester-hydrolysing), EC 2.3.1.86, 2.3.1.85
   H+ + NADPH + (2E)-Tetradecenoyl-[acp] => NADP + Myristoyl-ACP  (cytosol)
   Genes: NODE_1_484047_485702 or NODE_22_71710_70094 or NODE_1_681419_680643

38. Dodecanoyl-[acyl-carrier protein]: malonyl-CoA C-acyltransferase(decarboxylating, oxoacyl- and enoyl-reducing and thioester-hydrolysing), EC 2.3.1.86, 2.3.1.85
   H+ + NADPH + (2E)-Dodecenoyl-[acp] => NADP + Dodecanoyl-ACP  (cytosol)
   Genes: NODE_1_484047_485702 or NODE_22_71710_70094 or NODE_1_681419_680643

39. fatty-acyl-ACP hydrolase, EC 3.1.2.14
   H2O + Octadecanoyl-ACP => H+ + ACP + ocdca  (cytosol)
   Genes: NODE_3_259045_258422

40. RXN-9548, EC 3.1.2.14
   H2O + Stearoyl-[acyl-carrier protein] => H+ + ACP + ocdca  (cytosol)
   Genes: NODE_3_259045_258422

Genes: NODE_1_484047_485702, NODE_22_71710_70094, NODE_1_681419_680643, NODE_12_242653_242138, NODE_5_361270_361710, NODE_22_100701_99970, NODE_1_39368_40531, NODE_22_102612_101662, NODE_22_99431_98193, NODE_3_166320_167504, NODE_8_158407_157193, NODE_3_380858_384355, NODE_22_101643_100720, NODE_3_259045_258422, NODE_3_253142_250644